Reactions with no subsystem in Burkholderia pseudomallei MSHR346 (part 4 of 6)
Subsystem of Path2Models BMID000000140748, a genome-scale metabolic model of Burkholderia pseudomallei MSHR346. It holds 813 reactions and 528 genes.

- an oxidized electron-transfer flavoprotein + a 2,3,4-saturated fatty acyl CoA ⇌ a reduced electron-transfer flavoprotein + a trans-2-enoyl-CoA in the intracellular. MNXR61857_i (EC 1.3.8.-), encoded by MetaCyc_GHVQ_128_MONOMER or MetaCyc_GHVQ_380_MONOMER or MetaCyc_GHVQ_1328_MONOMER or MetaCyc_GHVQ_3038_MONOMER.
- an oxidized electron-transfer flavoprotein + propanoyl-CoA ⇌ a reduced electron-transfer flavoprotein + acryloyl-CoA(4-) in the intracellular. MNXR62076_i (EC 1.3.8.-), no gene assigned.
- a cis-3-enoyl-CoA ⇌ a trans-2-enoyl-CoA in the intracellular. MNXR20332_i (EC 5.3.3.8), encoded by MetaCyc_GHVQ_2396_MONOMER.
- H(+) + NADH(2-) + a trans-2-enoyl-CoA ⇌ acyl-CoA + NAD(+) in the intracellular. MNXR24817_i (EC 1.3.1.44), encoded by MetaCyc_GHVQ_1668_MONOMER.
- H(+) + NADH(2-) + a trans-octadec-2-enoyl-[acp] ⇌ a stearoyl-[acp] + NAD(+) in the intracellular. MNXR23934_i (EC 1.3.1.9), no gene assigned.
- H2O + a stearoyl-[acp] ⇌ H(+) + stearate + holo-[acyl-carrier protein] in the intracellular. MNXR63775_i (EC 3.1.2.14), no gene assigned.
- H2O + a palmitoyl-[acp] ⇌ H(+) + palmitate + holo-[acyl-carrier protein] in the intracellular. MNXR37887_i (EC 3.1.2.14), no gene assigned.
- 1-palmitoyl-sn-glycerol 3-phosphate + a palmitoyl-[acp] ⇌ dipalmitoyl phosphatidate + holo-[acyl-carrier protein] in the intracellular. MNXR38007_i (EC 2.3.1.51), no gene assigned.
- holo-[acyl-carrier protein] + a [glycine-cleavage complex H protein] N6-octanoyl-L-lysine ⇌ an octanoyl-[acp] + glycine cleavage system lipoyl carrier in the intracellular. MNXR62757_i (EC 2.3.1.181), encoded by MetaCyc_GHVQ_371_MONOMER.
- a 3-oxo-petroslinoyl-[acp] + CO(2) + holo-[acyl-carrier protein] ⇌ a Δ4-hexadecenoyl-[acp] + a malonyl-[acp] in the intracellular. MNXR37790_i, no gene assigned.
- a 3-oxo-glutaryl-[acp] methyl ester + CoA + CO(2) ⇌ a malonyl-[acp] + malonyl-CoA methyl ester in the intracellular. MNXR62388_i (EC 2.3.1.180), no gene assigned.
- S-adenosyl-L-homocysteine + malonyl-CoA methyl ester ⇌ S-adenosyl-L-methionine + malonyl-CoA in the intracellular. MNXR62389_i (EC 2.1.1.197), no gene assigned.
- H(+) + a hexanoyl-[acp] + malonyl-CoA ⇌ CoA + CO(2) + a 3-oxo-octanoyl-[acp] in the intracellular. MNXR63793_i (EC 2.3.1.41), encoded by MetaCyc_GHVQ_2962_MONOMER or MetaCyc_GHVQ_2966_MONOMER.
- H(+) + glycine + succinyl-CoA ⇌ CoA + CO(2) + 5-aminolevulinate in the intracellular. MNXR61836_i (EC 2.3.1.37), no gene assigned.
- NADH(2-) + 3-ammonio-2-oxopropyl phosphate(1-) + CO(2) ⇌ 4-(phosphonooxy)-L-threonine + NAD(+) in the intracellular. 4-(phosphonooxy)threonine:NAD oxidoreductase (EC 1.1.1.262), encoded by MetaCyc_GHVQ_621_MONOMER.
- H(+) + NADH(2-) + a trans hex-2-enoyl-[acp] ⇌ a hexanoyl-[acp] + NAD(+) in the intracellular. MNXR23949_i (EC 1.3.1.9), no gene assigned.
- H(+) + NADH(2-) + a trans dodec-2-enoyl-[acp] ⇌ a dodecanoyl-[acp] + NAD(+) in the intracellular. MNXR23952_i (EC 1.3.1.9), no gene assigned.
- H(+) + NADH(2-) + a trans-2-enoyl-[acyl-carrier protein] ⇌ NAD(+) + acyl-[acyl-carrier protein] in the intracellular. acyl-[acyl-carrier-protein]:NAD+ oxidoreductase (EC 1.3.1.9), encoded by MetaCyc_GHVQ_2609_MONOMER.
- acyl-[acyl-carrier protein] + a reduced flavodoxin + dioxygen ⇌ a 7-hydroxy-long-chain acyl-[acp]: + an oxidized flavodoxin + H2O in the intracellular. RXN-13835, no gene assigned.
- a 7,8-dihydroxy-long-chain acyl-[acp]: + dioxygen + a reduced flavodoxin ⇌ 7-oxoheptanoyl-[acyl-carrier-protein]: + an n-alkanal + 2 H2O + an oxidized flavodoxin in the intracellular. RXN-13991, no gene assigned.
- acyl-[acyl-carrier protein] + 2 a reduced flavodoxin + 3 dioxygen ⇌ a pimelyl-[acp] + an n-alkanal + 2 an oxidized flavodoxin + 3 H2O + H(+) in the intracellular. RXN-13834, no gene assigned.
- a 7-hydroxy-long-chain acyl-[acp]: + a reduced flavodoxin + dioxygen ⇌ a 7,8-dihydroxy-long-chain acyl-[acp]: + an oxidized flavodoxin + H2O in the intracellular. RXN-13836, no gene assigned.
- H2O + NAD(+) + a primary alcohol ⇌ H(+) + NADH(2-) + alkyl hydroperoxide in the intracellular. MNXR62107_i (EC 1.8.1.-), encoded by MetaCyc_GHVQ_2461_MONOMER.
- [protein]-disulfide + H2O + a primary alcohol ⇌ alkyl hydroperoxide + 2 peptidyl-cysteine in the intracellular. MNXR61450_i (EC 1.11.1.15), encoded by MetaCyc_GHVQ_2571_MONOMER or MetaCyc_GHVQ_3356_MONOMER.
- thioredoxin + alkyl hydroperoxide ⇌ thioredoxin disulfide + H2O + a primary alcohol in the intracellular. MNXR63926_i (EC 1.11.1.15), encoded by MetaCyc_GHVQ_2571_MONOMER or MetaCyc_GHVQ_3356_MONOMER.
- a primary alcohol + phosphate ⇌ phosphate monoester (0) + H2O in the intracellular. phosphate-monoester phosphohydrolase (EC 3.1.3.1, 3.1.3.2), encoded by MetaCyc_GHVQ_309_MONOMER or MetaCyc_GHVQ_310_MONOMER or MetaCyc_GHVQ_1389_MONOMER or MetaCyc_GHVQ_1669_MONOMER or MetaCyc_GHVQ_4064_MONOMER.
- H2O + glycerol 1-phosphodiester ⇌ H(+) + sn-glycerol 3-phosphate(2-) + a primary alcohol in the intracellular. Glycerophosphodiester glycerophosphohydrolase (EC 3.1.4.46), encoded by MetaCyc_GHVQ_3311_MONOMER or MetaCyc_GHVQ_3745_MONOMER or MetaCyc_GHVQ_3869_MONOMER.
- Ubiquinone-8 + sn-glycerol 3-phosphate(2-) ⇌ ubiquinol-8 + glycerone phosphate in the intracellular. MNXR55516_i (EC 1.1.5.3, 1.1.99.5), encoded by MetaCyc_GHVQ_655_MONOMER.
- sn-glycerol 1-phosphate(2-) + a diacylglycerol prolipoprotein ⇌ a prolipoprotein + sn-glycerol 3-phosphate(2-) in the intracellular. MNXR63856_i, encoded by MetaCyc_GHVQ_1016_MONOMER.
- a prolipoprotein + H2O ⇌ a cleaved lipoprotein signal peptide + lipoprotein in the intracellular. MNXR61799_i (EC 3.4.23.36), encoded by MetaCyc_GHVQ_894_MONOMER.
- hexadecanedioyl-CoA: C37H60N7O19P3S + sn-glycerol 3-phosphate(2-) ⇌ CoA + 1-C16:0-DCA-2-LPA: C19H35O9P in the intracellular. RXN-13805, encoded by MetaCyc_GHVQ_840_MONOMER or MetaCyc_GHVQ_2967_MONOMER.
- H(+) + thioredoxin + trioxidosulfanidosulfate(1-) + O-acetyl-L-serine zwitterion ⇌ thioredoxin disulfide + acetate + L-cysteine zwitterion + HSO(3)(-) in the intracellular. O3-acetyl-L-serine:thiosulfate 2-amino-2-carboxyethyltransferase (reducing, L-cysteine-forming) (EC 2.5.1.47, 2.5.1.49, 4.2.99.8), encoded by GBP346_A2047 or GBP346_A2630 or GBP346_A3054.
- citrate ⇌ acetate + oxaloacetate in the intracellular. citrate oxaloacetate-lyase (forming acetate from the pro-S carboxymethyl group of citrate) (EC 4.1.3.6), encoded by GBP346_A0868.
- 2 H(+) + acetate + L-selenocysteine zwitterion ⇌ H(+) + O-acetyl-L-serine zwitterion + hydrogen selenide in the intracellular. O3-Acetyl-L-serine acetate-lyase (adding hydrogen sulfide) (EC 2.5.1.47), encoded by MetaCyc_GHVQ_2041_MONOMER or MetaCyc_GHVQ_2622_MONOMER or MetaCyc_GHVQ_3047_MONOMER.
- H(+) + S-adenosyl-L-homocysteine + acetate + precorrin-6A ⇌ precorrin-5(8-) + S-adenosyl-L-methionine + H2O in the intracellular. MNXR32316_i (EC 2.1.1.152), no gene assigned.
- H(+) + S-adenosyl-L-homocysteine + N1-methylguanine9 in tRNA ⇌ guanine9 in tRNA + S-adenosyl-L-methionine in the intracellular. MNXR57541_i (EC 2.1.1.221), encoded by MetaCyc_GHVQ_3030_MONOMER.
- H(+) + S-adenosyl-L-homocysteine + N1-methylguanine37 in tRNA ⇌ guanine37 in tRNA + S-adenosyl-L-methionine in the intracellular. MNXR57540_i (EC 2.1.1.228), encoded by MetaCyc_GHVQ_3030_MONOMER.
- 2 H(+) + S-adenosyl-L-methionine + cobalt-precorrin-7 ⇌ CO(2) + S-adenosyl-L-homocysteine + cobalt-precorrin-8x in the intracellular. MNXR9219_i (EC 2.1.1.196), encoded by MetaCyc_GHVQ_1988_MONOMER.
- cobalt-precorrin-8x ⇌ cobyrinate in the intracellular. MNXR37818_i, encoded by MetaCyc_GHVQ_1985_MONOMER.
- H(+) + S-adenosyl-L-homocysteine + cobalt-precorrin-3 ⇌ S-adenosyl-L-methionine + cobalt-precorrin-2 in the intracellular. MNXR37815_i (EC 2.1.1.151), encoded by MetaCyc_GHVQ_1984_MONOMER.
- S-adenosyl-L-homocysteine + a methylated methyl acceptor ⇌ S-adenosyl-L-methionine + a demethylated methyl acceptor in the intracellular. MNXR49698_i (EC 2.1.1.-), no gene assigned.
- S-adenosyl-L-methionine + an inactive ribonucleoside triphosphate reductase ⇌ an active ribonucleoside triphosphate reductase + 5'-deoxyadenosine + L-methionine zwitterion in the intracellular. MNXR20781_i (EC 1.97.1.-), encoded by MetaCyc_GHVQ_2859_MONOMER.
- thioredoxin + a protein-L-methionine-(S)-S-oxide ⇌ thioredoxin disulfide + H2O + L-methionine zwitterion in the intracellular. MNXR63596_i (EC 1.8.4.11), encoded by MetaCyc_GHVQ_823_MONOMER.
- thioredoxin ⇌ thioredoxin disulfide + 2 e(-) in the intracellular. MNXR64198_i, no gene assigned.
- thioredoxin + ribonucleoside triphosphate ⇌ thioredoxin disulfide + H2O + 2'-deoxyribonucleoside triphosphate in the intracellular. 2'-Deoxyribonucleoside triphosphate:oxydized-thioredoxin 2'-oxidoreductase (EC 1.17.4.2), encoded by MetaCyc_GHVQ_2857_MONOMER.
- 2'-deoxyribonucleoside triphosphate + DNA ⇌ diphosphate(3-) + DNA in the intracellular. Deoxynucleoside triphosphate:DNA deoxynucleotidyltransferase (EC 2.7.7.31, 2.7.7.49, 2.7.7.7), encoded by MetaCyc_GHVQ_1009_MONOMER or MetaCyc_GHVQ_2382_MONOMER or MetaCyc_GHVQ_2455_MONOMER or MetaCyc_GHVQ_438_MONOMER or MetaCyc_GHVQ_1223_MONOMER or MetaCyc_GHVQ_1495_MONOMER or MetaCyc_GHVQ_2307_MONOMER or MetaCyc_GHVQ_2792_MONOMER or MetaCyc_GHVQ_3585_MONOMER or MetaCyc_GHVQ_4267_MONOMER.
- DNA + NAD(+) + (deoxynucleotides)(m) ⇌ AMP + beta-nicotinamide D-ribonucleotide + (deoxynucleotides)(m) in the intracellular. MNXR61938_i (EC 6.5.1.2), encoded by MetaCyc_GHVQ_2560_MONOMER.
- H2O + a RNA-DNA hybrid ⇌ DNA + a nucleoside monophosphate in the intracellular. MNXR61655_i (EC 3.1.26.4), encoded by MetaCyc_GHVQ_1496_MONOMER or MetaCyc_GHVQ_2539_MONOMER.
- H(+) + a nucleoside monophosphate ⇌ a nucleoside 3',5'-cyclic phosphate + H2O in the intracellular. 3',5'-Cyclic-nucleotide 5'-nucleotidohydrolase (EC 3.1.4.17), encoded by MetaCyc_GHVQ_1428_MONOMER.
- H2O + single-stranded DNA ⇌ a single-stranded oligodeoxyribonucleotide + a nucleoside monophosphate in the intracellular. MNXR61637_i (EC 3.1.11.6), encoded by MetaCyc_GHVQ_854_MONOMER.
- H2O + a nucleoside monophosphate ⇌ ribonucleoside + phosphate in the intracellular. 5'-ribonucleotide phosphohydrolase (EC 3.1.3.31, 3.1.3.5), encoded by MetaCyc_GHVQ_2302_MONOMER.
- a tRNA precursor with a 5' extension and a short 3' extension ⇌ a tRNA precursor with a 5' extension + a nucleoside monophosphate in the intracellular. MNXR38001_i (EC 3.1.13.5), no gene assigned.
- a tRNA precursor with a 5' extension ⇌ a single-stranded RNA + an uncharged tRNA in the intracellular. MNXR24308_i (EC 3.1.26.5), encoded by MetaCyc_GHVQ_3_MONOMER.
- a tRNA precursor with a 5' extension and a short 3' extension ⇌ a single-stranded RNA + a tRNA precursor with a short 3' extension in the intracellular. MNXR19665_i (EC 3.1.26.5), encoded by MetaCyc_GHVQ_3_MONOMER.
- RNase E degradation substrate mRNA ⇌ a single-stranded RNA in the intracellular. MNXR19661_i (EC 3.1.26.12), encoded by MetaCyc_GHVQ_2976_MONOMER.
- RNase E mRNA processing substrate ⇌ RNase E processing product mRNA + a single-stranded RNA in the intracellular. MNXR24321_i (EC 3.1.26.12), encoded by MetaCyc_GHVQ_2976_MONOMER.
- 5S rRNA + 2 a single-stranded RNA ⇌ 9S rRNA in the intracellular. MNXR24322_i (EC 3.1.26.12), encoded by MetaCyc_GHVQ_2976_MONOMER.
- RNase G degradation substrate mRNA ⇌ 2 a single-stranded RNA in the intracellular. MNXR24323_i (EC 3.1.26.12), encoded by MetaCyc_GHVQ_2976_MONOMER.
- RNase III mRNA processing substrate ⇌ RNase III processing product mRNA + 2 a single-stranded RNA in the intracellular. MNXR19663_i (EC 3.1.26.3), encoded by MetaCyc_GHVQ_2953_MONOMER.
- a tRNA precursor with a short 3' extension ⇌ an uncharged tRNA + a nucleoside monophosphate in the intracellular. MNXR38002_i (EC 3.1.13.5), no gene assigned.
- ribonucleoside diphosphate + an uncharged tRNA ⇌ a tRNA precursor with a short 3' extension + phosphate in the intracellular. MNXR38000_i (EC 2.7.7.56), encoded by MetaCyc_GHVQ_175_MONOMER or MetaCyc_GHVQ_3146_MONOMER.
- a tRNA precursor with a 5' extension and a long 3' trailer ⇌ a tRNA precursor with a 5' extension + a nucleoside monophosphate in the intracellular. MNXR37944_i (EC 3.1.13.1), encoded by MetaCyc_GHVQ_1834_MONOMER.
- ribonucleoside diphosphate + a tRNA precursor with a 5' extension ⇌ a tRNA precursor with a 5' extension and a short 3' extension + phosphate in the intracellular. MNXR37999_i (EC 2.7.7.56), encoded by MetaCyc_GHVQ_175_MONOMER or MetaCyc_GHVQ_3146_MONOMER.
- a tRNA precursor with a 5' extension and a long 3' trailer ⇌ a tRNA precursor with a 5' extension and a short 3' extension + a nucleoside monophosphate in the intracellular. MNXR37998_i (EC 3.1.13.1), encoded by MetaCyc_GHVQ_1306_MONOMER.
- a polycistronic tRNA precursor ⇌ a tRNA precursor with a 5' extension and a short 3' extension + a polycistronic tRNA precursor in the intracellular. MNXR24313_i (EC 3.1.26.12), encoded by MetaCyc_GHVQ_2976_MONOMER.
- a polycistronic tRNA precursor ⇌ a polycistronic tRNA precursor + a tRNA precursor with a 5' extension and a long 3' trailer in the intracellular. MNXR24306_i (EC 3.1.26.12), encoded by MetaCyc_GHVQ_2976_MONOMER.
- H2O + oligonucleotide ⇌ a nucleoside monophosphate in the intracellular. MNXR61639_i (EC 3.1.13.3), encoded by MetaCyc_GHVQ_3021_MONOMER.
- RNase R degradation substrate RNA: + H2O ⇌ a nucleoside monophosphate + a diribonucleotide: in the intracellular. RXN0-7023, encoded by MetaCyc_GHVQ_1834_MONOMER.
- DNA ⇌ DNA + a nucleoside monophosphate in the intracellular. MNXR36846_i (EC 3.1.11.2), encoded by MetaCyc_GHVQ_90_MONOMER or MetaCyc_GHVQ_2804_MONOMER.
- DNA + 2,6-diamino-5-formamido-4-hydroxypyrimidine ⇌ a DNA containing ring-opened 7-methylguanine + H2O in the intracellular. MNXR36914_i (EC 3.2.2.23), encoded by MetaCyc_GHVQ_501_MONOMER.
- DNA + an alkylated nucleobase ⇌ an alkylated DNA + H2O in the intracellular. MNXR61738_i (EC 3.2.2.21), encoded by MetaCyc_GHVQ_35_MONOMER.
- 2 H(+) + diphosphate(3-) + AMP + a [tRNAIle2]-2-lysidine34 ⇌ a [tRNAIle2]-cytidine34 + ATP + L-lysinium(1+) in the intracellular. MNXR63196_i (EC 6.3.4.19), encoded by MetaCyc_GHVQ_2655_MONOMER.
- 2 diphosphate(3-) + c-di-GMP(2-) ⇌ 2 GTP in the intracellular. GTP:GTP guanylyltransferase (EC 2.7.7.65), encoded by MetaCyc_GHVQ_1177_MONOMER or MetaCyc_GHVQ_1442_MONOMER.
- diphosphate(3-) + AMP + a (R)-2-hydroxy straight chain 2,3,4-saturated fatty acyl CoA ⇌ CoA + ATP + a (R)-2-hydroxy straight chain 2,3,4-saturated fatty acid in the intracellular. MNXR64146_i (EC 6.2.1.-), no gene assigned.
- diphosphate(3-) + RNA ⇌ RNA + ribonucleoside triphosphate in the intracellular. MNXR14612_i (EC 2.7.7.48, 2.7.7.6), encoded by MetaCyc_GHVQ_3143_MONOMER or MetaCyc_GHVQ_3896_MONOMER or MetaCyc_GHVQ_3932_MONOMER or MetaCyc_GHVQ_3933_MONOMER.
- RNA + H2O ⇌ a 3' phosphooligonucleotide + a 3'-phosphomononucleotide in the intracellular. MNXR61663_i (EC 3.1.27.3, 3.1.27.4), encoded by MetaCyc_GHVQ_3611_MONOMER.
- RNA + ribonucleoside diphosphate ⇌ RNA + phosphate in the intracellular. MNXR17217_i (EC 2.7.7.56, 2.7.7.8), encoded by MetaCyc_GHVQ_1306_MONOMER or MetaCyc_GHVQ_175_MONOMER or MetaCyc_GHVQ_3146_MONOMER.
- H(+) + ATP + ribonucleoside diphosphate ⇌ ribonucleoside triphosphate + ADP in the intracellular. ATP:nucleoside-diphosphate phosphotransferase (EC 2.7.4.6), encoded by MetaCyc_GHVQ_2294_MONOMER.
- diphosphate(3-) + AMP + acetoacetyl-CoA ⇌ CoA + acetoacetate + ATP in the intracellular. MNXR61848_i (EC 6.2.1.16), encoded by MetaCyc_GHVQ_987_MONOMER.
- acetoacetate + succinyl-CoA ⇌ succinate(2-) + acetoacetyl-CoA in the intracellular. MNXR64155_i (EC 2.8.3.5), encoded by MetaCyc_GHVQ_1742_MONOMER or MetaCyc_GHVQ_1743_MONOMER.
- CoA + acetoacetyl-CoA ⇌ 2 acetyl-CoA(4-) in the intracellular. MNXR61851_i (EC 2.3.1.9), encoded by MetaCyc_GHVQ_609_MONOMER or MetaCyc_GHVQ_4251_MONOMER or MetaCyc_GHVQ_323_MONOMER or MetaCyc_GHVQ_2261_MONOMER or MetaCyc_GHVQ_2266_MONOMER.
- H(+) + CoA + N-acetylphosphinatothricinate(2-) ⇌ acetyl-CoA(4-) + phosphinothricin(1-) in the intracellular. acetyl-CoA:phosphinothricin N-acetyltransferase (EC 2.3.1.183), encoded by MetaCyc_GHVQ_2381_MONOMER.
- CoA + 3-oxohexanoyl-CoA ⇌ acetyl-CoA(4-) + butanoyl-CoA in the intracellular. MNXR62627_i (EC 2.3.1.16), encoded by MetaCyc_GHVQ_2394_MONOMER.
- CoA + 3,22-dioxochol-4-en-24-oyl-CoA ⇌ acetyl-CoA(4-) + 3-oxo-23,24-bisnorchol-4-en-22-oyl-CoA in the intracellular. MNXR22325_i (EC 2.3.1.16), encoded by MetaCyc_GHVQ_3714_MONOMER or MetaCyc_GHVQ_2394_MONOMER.
- CoA + 3-oxo-fatty acyl-CoA(4-) ⇌ acetyl-CoA(4-) + a 2,3,4-saturated fatty acyl CoA in the intracellular. MNXR61995_i (EC 2.3.1.16), encoded by MetaCyc_GHVQ_3714_MONOMER or MetaCyc_GHVQ_2394_MONOMER.
- H2O + a 2,3,4-saturated fatty acyl CoA ⇌ H(+) + CoA + a 2,3,4-saturated fatty acid in the intracellular. MNXR64197_i (EC 3.1.2.2), no gene assigned.
- diphosphate(3-) + AMP + a 2,3,4-saturated fatty acyl CoA ⇌ CoA + ATP + a 2,3,4-saturated fatty acid in the intracellular. MNXR61858_i (EC 6.2.1.3), encoded by MetaCyc_GHVQ_2398_MONOMER or MetaCyc_GHVQ_1819_MONOMER or MetaCyc_GHVQ_3702_MONOMER.
- H2O + fatty aldehyde + NAD(+) ⇌ 2 H(+) + NADH(2-) + a 2,3,4-saturated fatty acid in the intracellular. MNXR64144_i (EC 1.2.1.-), no gene assigned.
- NADH(2-) + H2O ⇌ (6S)-6beta-hydroxy-1,4,5,6-tetrahydronicotinamide adenine dinucleotide in the intracellular. MNXR22348_i, no gene assigned.
- NADH(2-) + H2O ⇌ (6R)-6beta-hydroxy-1,4,5,6-tetrahydronicotinamide adenine dinucleotide in the intracellular. MNXR22349_i, no gene assigned.
- H(+) + NADH(2-) + 2-methylacetoacetyl-CoA(4-) ⇌ 2-methyl-3-hydroxybutyryl-CoA + NAD(+) in the intracellular. MNXR61443_i (EC 1.1.1.178), encoded by MetaCyc_GHVQ_848_MONOMER.
- H2O + 2-methylbut-2-enoyl-CoA ⇌ 2-methyl-3-hydroxybutyryl-CoA in the intracellular. MNXR64201_i (EC 4.2.1.17), encoded by MetaCyc_GHVQ_347_MONOMER or MetaCyc_GHVQ_610_MONOMER or MetaCyc_GHVQ_1337_MONOMER or MetaCyc_GHVQ_379_MONOMER or MetaCyc_GHVQ_2396_MONOMER or MetaCyc_GHVQ_3712_MONOMER or MetaCyc_GHVQ_3715_MONOMER.
- (-)-ureidoglycolate + NAD(+) ⇌ oxalurate + NADH(2-) + H(+) in the intracellular. RXN0-7024, no gene assigned.
- H(+) + NADH(2-) + keto-D-fructose ⇌ D-glucitol + NAD(+) in the intracellular. MNXR21907_i (EC 1.1.1.14), encoded by MetaCyc_GHVQ_796_MONOMER.
- H(+) + NADH(2-) + L-sorbopyranose ⇌ L-iditol + NAD(+) in the intracellular. L-iditol:NAD+ 2-oxidoreductase (EC 1.1.1.14), encoded by MetaCyc_GHVQ_796_MONOMER.
- NH4(+) + 2 H2O + 3 NAD(+) ⇌ nitrite + 3 NADH(2-) + 4 H(+) in the intracellular. RXN-13854, encoded by MetaCyc_GHVQ_484_MONOMER.
- 2 H(+) + NADH(2-) + urate ⇌ 9H-xanthine + H2O + NAD(+) in the intracellular. MNXR26379_i (EC 1.17.1.4), encoded by MetaCyc_GHVQ_3331_MONOMER or MetaCyc_GHVQ_3332_MONOMER.
- H(+) + NADH(2-) + propanoyl-CoA ⇌ CoA + NAD(+) + propanal in the intracellular. MNXR62675_i (EC 1.2.1.-), no gene assigned.
- NAD(+) ⇌ cyclic ADP-ribose: C15H20N5O13P2 + nicotinamide in the intracellular. RXN-13872, no gene assigned.
- cyclic ADP-ribose: C15H20N5O13P2 + H2O ⇌ ADP-D-ribose + H(+) in the intracellular. RXN-13873, no gene assigned.
- H(+) + NADH(2-) + bicarbonate + propanoyl-CoA ⇌ CoA + H2O + 2-methyl-3-oxopropanoate + NAD(+) in the intracellular. MNXR61460_i (EC 1.2.1.27), encoded by MetaCyc_GHVQ_4164_MONOMER.
- H(+) + NADH(2-) + bicarbonate + propanoyl-CoA ⇌ CoA + H2O + NAD(+) + (S)-methylmalonate semialdehyde in the intracellular. MNXR62331_i (EC 1.2.1.27), no gene assigned.
- (R)-methylmalonate-semialdehyde ⇌ (S)-methylmalonate semialdehyde in the intracellular. RXN-14056, no gene assigned.
- H(+) + NADH(2-) + 2D-2,3,5/4,6-pentahydroxycyclohexanone ⇌ myo-inositol + NAD(+) in the intracellular. MNXR37199_i (EC 1.1.1.18), encoded by MetaCyc_GHVQ_1701_MONOMER.
- H(+) + NADH(2-) + trans-hex-2-enoyl-CoA ⇌ NAD(+) + hexanoyl-CoA in the intracellular. MNXR62623_i (EC 1.3.1.44), no gene assigned.
- CoA + 3-methyl-2-oxobutanoate + NAD(+) ⇌ NADH(2-) + CO(2) + isobutyryl-CoA in the intracellular. 3-methyl-2-oxobutanoate:NAD+ oxidoreductase (CoA-mehtylpropanoylating) (EC 1.2.1.25), no gene assigned.
- CO(2) + reduced ferredoxin + propanoyl-CoA ⇌ CoA + 2-oxobutanoate + oxidized ferredoxin in the intracellular. MNXR61479_i (EC 1.2.7.2), encoded by MetaCyc_GHVQ_303_MONOMER.
- H(+) + a reduced hydrogenase 3 + CO(2) ⇌ an oxidized hydrogenase 3 + formate in the intracellular. MNXR22038_i, encoded by MetaCyc_GHVQ_3093_MONOMER or MetaCyc_GHVQ_3094_MONOMER.
- 2 H(+) + a reduced hydrogenase 3 ⇌ an oxidized hydrogenase 3 + H2 in the intracellular. MNXR62576_i, no gene assigned.
- H2O + GTP ⇌ H(+) + formate + 7,8-dihydroneopterin 3'-triphosphate(4-) in the intracellular. GTP 7,8-8,9-dihydrolase (EC 3.5.4.16), no gene assigned.
- 2 H(+) + urea-1-carboxylate + ADP + phosphate ⇌ urea + CO(2) + H2O + ATP in the intracellular. MNXR11510_i (EC 6.3.4.6), no gene assigned.
- H(+) + 3-methyl-2-oxobutanoate + an [apo BCAA dehydrogenase E2 protein] N6-lipoyl-L-lysine ⇌ an [apo BCAA dehydrogenase E2 protein] N6-S-[2-methylpropanoyl]dihydrolipoyl-L-lysine + CO(2) in the intracellular. MNXR61463_i (EC 1.2.4.4), no gene assigned.
- isobutyryl-CoA + an [apo BCAA dehydrogenase E2 protein] N6-dihydrolipoyl-L-lysine ⇌ an [apo BCAA dehydrogenase E2 protein] N6-S-[2-methylpropanoyl]dihydrolipoyl-L-lysine + CoA in the intracellular. MNXR19382_i (EC 2.3.1.168), no gene assigned.
- CO(2) + phosphoenolpyruvate + IDP ⇌ ITP(3-) + oxaloacetate in the intracellular. MNXR62608_i (EC 4.1.1.32), encoded by MetaCyc_GHVQ_1474_MONOMER.
- oxaloacetate + phosphate ⇌ bicarbonate + phosphoenolpyruvate in the intracellular. MNXR6776_i (EC 4.1.1.31), encoded by MetaCyc_GHVQ_1065_MONOMER.
- H(+) + a carboxylated-biotinylated [BCCP dimer] + ADP + phosphate ⇌ ATP + bicarbonate + a biotinylated [BCCP dimer] in the intracellular. MNXR20175_i (EC 6.3.4.14), no gene assigned.
- 2 H(+) + carbamoyl phosphate(2-) + 2 ADP + phosphate ⇌ NH4(+) + 2 ATP + bicarbonate in the intracellular. R07641 (EC 6.3.4.16, 6.3.5.5), encoded by MetaCyc_GHVQ_1505_MONOMER or MetaCyc_GHVQ_1507_MONOMER.
- H(+) + ADP + phosphate + malonyl-CoA ⇌ acetyl-CoA(4-) + ATP + bicarbonate in the intracellular. MNXR61852_i (EC 6.4.1.2), encoded by MetaCyc_GHVQ_3640_MONOMER or MetaCyc_GHVQ_2656_MONOMER or MetaCyc_GHVQ_3641_MONOMER.
- H(+) + 2 CO(2) + NH4(+) ⇌ 3 H(+) + isocyanic acid + bicarbonate in the intracellular. Cyanate aminohydrolase (EC 4.2.1.104), encoded by MetaCyc_GHVQ_3600_MONOMER.
- CoA + 3-oxodecanoyl-CoA ⇌ acetyl-CoA(4-) + octanoyl-CoA(4-) in the intracellular. MNXR63113_i (EC 2.3.1.16), encoded by MetaCyc_GHVQ_3714_MONOMER.
- CoA + 4-hydroxybenzoyl-acetyl-CoA ⇌ acetyl-CoA(4-) + 4-hydroxybenzoyl-CoA(4-) in the intracellular. MNXR21332_i (EC 2.3.1.16), encoded by MetaCyc_GHVQ_3714_MONOMER or MetaCyc_GHVQ_2394_MONOMER.
- CoA + β-ketovaleryl-CoA ⇌ acetyl-CoA(4-) + propanoyl-CoA in the intracellular. MNXR62625_i (EC 2.3.1.9), encoded by MetaCyc_GHVQ_609_MONOMER or MetaCyc_GHVQ_4251_MONOMER or MetaCyc_GHVQ_323_MONOMER or MetaCyc_GHVQ_2261_MONOMER or MetaCyc_GHVQ_2266_MONOMER.
- CoA + 2-methylacetoacetyl-CoA(4-) ⇌ acetyl-CoA(4-) + propanoyl-CoA in the intracellular. MNXR62028_i (EC 2.3.1.9), encoded by MetaCyc_GHVQ_609_MONOMER or MetaCyc_GHVQ_4251_MONOMER or MetaCyc_GHVQ_323_MONOMER or MetaCyc_GHVQ_2261_MONOMER or MetaCyc_GHVQ_2266_MONOMER.
- diphosphate(3-) + AMP + propanoyl-CoA ⇌ CoA + ATP + propionate in the intracellular. MNXR62077_i (EC 6.2.1.17), encoded by MetaCyc_GHVQ_987_MONOMER.
- H2O + 3-[(3aS,4S,5R,7aS)-5-hydroxy-7a-methyl-1-oxo-octahydro-1H-inden-4-yl]-3-oxopropanoyl-CoA ⇌ H(+) + 3-[(3aS,4S,5R,7aS)-5-hydroxy-7a-methyl-1-oxo-octahydro-1H-indene-4-carboxylate + acetyl-CoA(4-) in the intracellular. MNXR22346_i (EC 3.1.2.-), no gene assigned.
- CoA + 3-oxo-5,6-dehydrosuberyl-CoA ⇌ acetyl-CoA(4-) + 2,3-dehydroadipyl-CoA in the intracellular. MNXR63950_i (EC 2.3.1.16, 2.3.1.n11), encoded by MetaCyc_GHVQ_3714_MONOMER.
- H2O + 2,3-dehydroadipyl-CoA ⇌ 3-hydroxyadipyl-CoA in the intracellular. MNXR63951_i (EC 4.2.1.17), encoded by MetaCyc_GHVQ_347_MONOMER or MetaCyc_GHVQ_610_MONOMER or MetaCyc_GHVQ_1337_MONOMER or MetaCyc_GHVQ_379_MONOMER or MetaCyc_GHVQ_2396_MONOMER or MetaCyc_GHVQ_3712_MONOMER or MetaCyc_GHVQ_3715_MONOMER.
- H(+) + CoA + N(1)-acetylsperminium(3+) ⇌ acetyl-CoA(4-) + spermine(4+) in the intracellular. MNXR1597_i (EC 2.3.1.57, 2.6.1.29), encoded by MetaCyc_GHVQ_29_MONOMER.
- H(+) + CoA + N(1)-acetylspermidine ⇌ spermidine(3+) + acetyl-CoA(4-) in the intracellular. MNXR4886_i (EC 2.3.1.57), encoded by MetaCyc_GHVQ_29_MONOMER.
- H(+) + CoA + Aliphatic-N-Acetyl-Diamines ⇌ an aliphatic α,ω-diamine + acetyl-CoA(4-) in the intracellular. MNXR20296_i (EC 2.3.1.57), encoded by MetaCyc_GHVQ_29_MONOMER.
- a biotinylated [BCCP dimer] + malonyl-CoA ⇌ a carboxylated-biotinylated [BCCP dimer] + acetyl-CoA(4-) in the intracellular. MNXR63875_i (EC 6.4.1.2), encoded by MetaCyc_GHVQ_2656_MONOMER or MetaCyc_GHVQ_3641_MONOMER.
- (R)-dihydrolipoamide + acetyl-CoA(4-) ⇌ CoA + S-acetyldihydrolipoamide in the intracellular. MNXR55828_i (EC 2.3.1.12), encoded by MetaCyc_GHVQ_2784_MONOMER.
- CoA + a [pyruvate dehydrogenase E2 protein] N6-S-acetyldihydrolipoyl-L-lysine ⇌ a [pyruvate dehydrogenase E2 protein] N6-dihydrolipoyl-L-lysine + acetyl-CoA(4-) in the intracellular. MNXR24111_i (EC 2.3.1.12), encoded by MetaCyc_GHVQ_2784_MONOMER.
- H(+) + NADH(2-) + a [pyruvate dehydrogenase E2 protein] N6-lipoyl-L-lysine ⇌ a [pyruvate dehydrogenase E2 protein] N6-dihydrolipoyl-L-lysine + NAD(+) in the intracellular. MNXR24110_i (EC 1.8.1.4), encoded by MetaCyc_GHVQ_1791_MONOMER or MetaCyc_GHVQ_2783_MONOMER.
- H2O + octanal + NAD(+) ⇌ 2 H(+) + NADH(2-) + octanoate in the intracellular. MNXR20704_i (EC 1.2.1.3), encoded by MetaCyc_GHVQ_2249_MONOMER or MetaCyc_GHVQ_1073_MONOMER or MetaCyc_GHVQ_4098_MONOMER.
- H(+) + NADPH + ADP ⇌ NADH(2-) + ATP in the intracellular. ATP:NADH 2'-phosphotransferase (EC 2.7.1.86), encoded by MetaCyc_GHVQ_3455_MONOMER.
- H2O + fatty aldehyde + NAD(+) ⇌ H(+) + NADH(2-) + fatty acid anion in the intracellular. MNXR63220_i (EC 1.2.1.3), encoded by MetaCyc_GHVQ_1073_MONOMER or MetaCyc_GHVQ_4098_MONOMER.
- H2O + monocarboxylic acid amide ⇌ H(+) + NH4(+) + fatty acid anion in the intracellular. Monocarboxylic acid amide amidohydrolase (EC 3.5.1.4), encoded by MetaCyc_GHVQ_1279_MONOMER or MetaCyc_GHVQ_3103_MONOMER or MetaCyc_GHVQ_4013_MONOMER.
- H2O + [tRNAArg2]-adenosine34 ⇌ NH4(+) + [tRNAArg2]-inosine34 in the intracellular. MNXR24109_i (EC 3.5.4.-), encoded by MetaCyc_GHVQ_2499_MONOMER.